Reactions with no subsystem in Bacteroides ovatus ATCC 8483
Subsystem of Bacteroides ovatus ATCC 8483 (Tharos-ux/miscoto_tp), a genome-scale metabolic model of Bacteroides ovatus ATCC 8483. It holds 1 reaction.

1. biomass0 (biomass484)
   0.0078094 NADP+ + 34.7965 H2O + 0.25601 L-glutamate(1-) + 0.0078094 acyl carrier protein + 0.0078094 CoA + 40.1701 ATP + 0.2091 GTP + 0.0078094 NAD+ + 0.25601 L-glutamine + 0.011747 dTTP + 0.12988 CTP + 0.011747 dATP + 0.011747 dCTP + 0.011747 dGTP + 0.23468 L-aspartate(1-) + 0.50006 L-alanine + 0.5958 Glycine + 0.092623 L-histidine + 0.43866 L-leucine + 0.24665 L-threonine + 0.0078094 S-Adenosyl-L-methionine + 0.08898 L-cysteine + 0.28827 L-argininium(1+) + 0.23468 L-asparagine + 0.14934 L-methionine + 0.0078094 calcium(2+) + 0.0078094 potassium + 0.0078094 sulfate + 0.0078094 Co2+ + 0.14027 UTP + 0.0078094 Cu2+ + 0.33355 L-lysinium(1+) + 0.0078094 Fe2+ + 0.0078094 Fe3+ + 0.0078094 FAD + 0.2097 L-serine + 0.18056 L-phenylalanine + 0.21543 L-proline + 0.13425 L-tyrosine + 0.029088 core oligosaccharide lipid A + 0.28255 L-isoleucine + 0.0078094 magnesium + 0.0078094 Mn2+ + 0.0078094 Pyridoxal 5'-phosphate + 0.029088 Undecaprenyl diphosphate + 0.029088 Peptidoglycan polymer (n subunits) + 0.0078094 Riboflavin + 0.055157 L-tryptophan + 0.4116 L-valine + 0.0078094 Zinc + DNA replication + Protein biosynthesis + 0.0078094 Chloride + RNA transcription -> 40 H+ + 39.9922 phosphate + 0.6024 Diphosphate + 40 ADP + 0.0078094 apoprotein + Produced biomass + 0.029088 Peptidoglycan polymer (n-1 subunits)  (cytosol)